Path2Models BMID000000141469: Lysine biosynthesis
Organism: Streptococcus mutans serotype c (strain ATCC 700610 / UA159)
18 reactions and 22 genes.
The model assigns no subsystems; reactions are grouped by the KEGG pathway of their KEGG reaction, so a group may be only a fragment of its pathway. Arrows are two-way because the pipeline did not curate directions.

1. ATP:L-aspartate 4-phosphotransferase, EC 2.7.2.4
   ATP + L-aspartate(1-) <=> 4-phosphonato-L-aspartic acid(2-) + ADP  (intracellular)
   Genes: SMU_1748 or MetaCyc_GC7Z_1636_MONOMER

2. L-Aspartate-4-semialdehyde:NADP+ oxidoreductase (phosphorylating), EC 1.2.1.11
   H(+) + 4-phosphonato-L-aspartic acid(2-) + NADPH <=> L-aspartate 4-semialdehyde + NADP(+) + phosphate  (intracellular)
   Genes: SMU_989 or MetaCyc_GC7Z_940_MONOMER

3. L-Homoserine:NAD+ oxidoreductase, EC 1.1.1.3
   H(+) + NADH(2-) + L-aspartate 4-semialdehyde <=> L-homoserine zwitterion + NAD(+)  (intracellular)
   Genes: SMU_965

4. L-homoserine:NADP+ oxidoreductase, EC 1.1.1.3
   H(+) + L-aspartate 4-semialdehyde + NADPH <=> L-homoserine zwitterion + NADP(+)  (intracellular)
   Genes: SMU_965 or MetaCyc_GC7Z_918_MONOMER

5. 2,3,4,5-Tetrahydrodipicolinate:NADP+ oxidoreductase, EC 1.3.1.26
   H(+) + NADPH + (S)-2,3-dihydrodipicolinate <=> (S)-2,3,4,5-tetrahydrodipicolinate(2-) + NADP(+)  (intracellular)
   Genes: SMU_900

6. 2,3,4,5-Tetrahydrodipicolinate:NAD+ oxidoreductase, EC 1.3.1.26
   H(+) + NADH(2-) + (S)-2,3-dihydrodipicolinate <=> (S)-2,3,4,5-tetrahydrodipicolinate(2-) + NAD(+)  (intracellular)
   Genes: SMU_900

7. Succinyl-CoA:2,3,4,5-tetrahydropyridine-2,6-dicarboxylate N-succinyltransferase, EC 2.3.1.117
   H2O + (S)-2,3,4,5-tetrahydrodipicolinate(2-) + succinyl-CoA(5-) <=> CoA + L-2-succinylamino-6-oxoheptanedioate(3-)  (intracellular)
   Genes: SMU_317

8. N-Succinyl-L-2,6-diaminoheptanedioate:2-oxoglutarate amino-transferase, EC 2.6.1.17
   L-2-succinylamino-6-oxoheptanedioate(3-) + L-glutamate <=> N-(3-carboxylatopropionyl)-LL-2,6-diaminopimelate(2-) + 2-oxoglutarate  (intracellular)
   Genes: MetaCyc_GC7Z_650_MONOMER

9. R04467, EC 2.6.1.-
   (S)-2-acetamido-6-oxopimelate(2-) + L-glutamate <=> N-acetyl-LL-2,6-diaminopimelate(1-) + 2-oxoglutarate  (intracellular)
   Genes: SMU_24

10. N6-Acetyl-LL-2,6-diaminoheptanedioate amidohydrolase, EC 3.5.1.47
   acetate + (2S,6S)-2,6-diaminopimelic acid dizwitterion <=> N-acetyl-LL-2,6-diaminopimelate(1-) + H2O  (intracellular)
   Genes: SMU_318

11. N-Succinyl-LL-2,6-diaminoheptanedioate amidohydrolase, EC 3.5.1.18
   succinate(2-) + (2S,6S)-2,6-diaminopimelic acid dizwitterion <=> N-(3-carboxylatopropionyl)-LL-2,6-diaminopimelate(2-) + H2O  (intracellular)
   Genes: SMU_1940c

12. R04336, EC 3.5.99.-
   H(+) + H2O + (S)-2,3,4,5-tetrahydrodipicolinate(2-) <=> (S)-2-amino-6-oxopimelate  (intracellular)

13. L-aspartate-4-semialdehyde hydro-lyase [adding pyruvate and cyclizing; (2S,4S)-4-hydroxy-2,3,4,5-tetrahydrodipicolinate-forming], EC 4.3.3.-, 4.3.3.7
   pyruvate + L-aspartate 4-semialdehyde <=> H(+) + H2O + (4S)-4-hydroxy-2,3,4,5-tetrahydro-(2S)-dipicolinate  (intracellular)
   Genes: SMU_990 or MetaCyc_GC7Z_941_MONOMER

14. UDP-N-acetylmuramoyl-L-alanyl-D-glutamyl-meso-2,6-diaminoheptanedioate:D-alanyl-D-alanine ligase(ADP-forming), EC 6.3.2.10, 6.3.2.15
   H(+) + UDP-N-acetylmuramoyl-L-alanyl-D-glutamyl-6-carboxy-L-lysyl-D-alanyl-D-alanine + ADP + phosphate <=> UDP-N-acetylmuramoyl-L-alanyl-D-gamma-glutamyl-meso-2,6-diaminoheptanedioate(4-) + ATP + D-alanyl-D-alanine  (intracellular)
   Genes: SMU_603 or MetaCyc_GC7Z_591_MONOMER

15. UDP-N-acetylmuramoyl-L-alanyl-D-glutamate:(L)-meso-2,6-diaminoheptanedioate gamma-ligase (ADP-forming), EC 6.3.2.13
   H(+) + UDP-N-acetylmuramoyl-L-alanyl-D-gamma-glutamyl-meso-2,6-diaminoheptanedioate(4-) + ADP + phosphate <=> ATP + meso-2,6-diaminopimelic acid dizwitterion + UDP-N-acetylmuramoyl-L-alanyl-D-glutamate(4-)  (intracellular)
   Genes: SMU_1429 or MetaCyc_GC7Z_1348_MONOMER or MetaCyc_GC7Z_1571_MONOMER

16. meso-2,6-diaminoheptanedioate carboxy-lyase (L-lysine-forming), EC 4.1.1.20
   H(+) + meso-2,6-diaminopimelic acid dizwitterion <=> CO(2) + L-lysinium(1+)  (intracellular)
   Genes: SMU_1721c or MetaCyc_GC7Z_1610_MONOMER

17. LL-2,6-Diaminoheptanedioate 2-epimerase, EC 5.1.1.7
   (2S,6S)-2,6-diaminopimelic acid dizwitterion <=> meso-2,6-diaminopimelic acid dizwitterion  (intracellular)

18. 2-Hydroxybutane-1,2,4-tricarboxylate hydro-lyase, EC 4.2.1.114, 4.2.1.36, 4.2.1.79
   H2O + but-1-ene-1,2,4-tricarboxylate <=> (2R)-homocitrate  (intracellular)
   Genes: SMU_670